Organism: Caenorhabditis elegans
Category: Metabolic

Reactions and transport:
1. NADH + Dihydroxyacetone phosphate + Hydrogen Ion => NAD + Glycerol 3-phosphate; catalysed by Glycerol-3-phosphate dehydrogenase [NAD(+)], cytoplasmic (gpdh-2)
2. Glycerol 3-phosphate + cis-Vaccenoyl-CoA => Coenzyme A + LPA(18:1(11Z)/0:0); catalysed by Probable glycerol-3-phosphate acyltransferase, mitochondrial (acl-6)
3. Transport: LPA(18:1(11Z)/0:0) [Mitochondrial Outer Membrane] => LPA(18:1(11Z)/0:0) [Endoplasmic Reticulum Membrane]
4. alpha-Linolenoyl-CoA + LPA(18:1(11Z)/0:0) => Coenzyme A + PA(18:1(11Z)/18:3(9Z,12Z,15Z)); catalysed by Putative 1-acyl-sn-glycerol-3-phosphate acyltransferase acl-1 (acl-1)
5. Water + PA(18:1(11Z)/18:3(9Z,12Z,15Z)) => DG(18:1(11Z)/18:3(9Z,12Z,15Z)/0:0) + Phosphate; catalysed by LiPIN (Mammalian lipodystrophy associated) homolog (lpin-1)
6. Eicosapentaenoyl-CoA + DG(18:1(11Z)/18:3(9Z,12Z,15Z)/0:0) => Coenzyme A + TG(18:1(11Z)/18:3(9Z,12Z,15Z)/20:5(5Z,8Z,11Z,14Z,17Z)); catalysed by O-acyltransferase (mboa-2)

Linked pathways:
Glycolysis via Dihydroxyacetone phosphate

Proteins:
Probable glycerol-3-phosphate dehydrogenase 2 (gpdh-2, P34517); O-acyltransferase (mboa-2, Q9NCE1); LiPIN (Mammalian lipodystrophy associated) homolog (lpin-1, Q9XXT5); Putative 1-acyl-sn-glycerol-3-phosphate acyltransferase acl-1 (acl-1, Q93841); Probable glycerol-3-phosphate acyltransferase, mitochondrial (acl-6, Q22949)

Metabolites:
Coenzyme A; DG(18:1(11Z)/18:3(9Z,12Z,15Z)/0:0); Dihydroxyacetone phosphate; Eicosapentaenoyl-CoA; Glycerol 3-phosphate; Hydrogen Ion; LPA(18:1(11Z)/0:0); NAD; NADH; PA(18:1(11Z)/18:3(9Z,12Z,15Z)); Phosphate; TG(18:1(11Z)/18:3(9Z,12Z,15Z)/20:5(5Z,8Z,11Z,14Z,17Z)); Water; alpha-Linolenoyl-CoA; cis-Vaccenoyl-CoA

Description:
A triglyceride (TG, triacylglycerol, TAG, or triacylglyceride) is an ester derived from glycerol and three fatty acids. Triglycerides are the main constituents of body fat in humans and other animals, as well as vegetable fat (Wikipedia). De novo biosynthesis of triglycerides is also known as the phosphatidic acid pathway. All membrane-localized enzymes are coloured dark green in the image. First, dihydroxyacetone phosphate (or glycerone phosphate) from glycolysis is used by the cytoplasmic enzyme glycerol-3-phosphate dehydrogenase [NAD(+)] to synthesize sn-glycerol 3-phosphate. Second, the mitochondrial outer membrane enzyme glycerol-3-phosphate acyltransferase esterifies an acyl-group to the sn-1 position of sn-glycerol 3-phosphate to form 1-acyl-sn-glycerol 3-phosphate (lysophosphatidic acid or LPA). The next three steps are localized to the endoplasmic reticulum membrane. The enzyme 1-acyl-sn-glycerol-3-phosphate acyltransferase converts LPA into phosphatidic acid (1,2-diacyl-sn-glycerol 3-phosphate) by esterifying an acyl-group to the sn-2 position of the glycerol backbone. Next, phosphatidate phosphatase catalyzes the conversion of phosphatidic acid into diacylglycerol. Last, the enzyme diacylglycerol O-acyltransferase synthesizes triacylglycerol from diacylglycerol and a fatty acyl-CoA.

Pathway: De Novo Triacylglycerol Biosynthesis TG(18:1(11Z)/18:3(9Z,12Z,15Z)/20:5(5Z,8Z,11Z,14Z,17Z)) (SMP0086217, PW087236)